One subsystem of KBase model GCF_000258405.1, a genome-scale metabolic model of Ignavibacterium album JCM 16511: 23 reactions and 15 genes.
The model file names no subsystems; reactions are grouped by the subsystem or pathway that their identifiers have in BiGG, VMH, KEGG or MetaCyc, so a group may be only a fragment of its pathway.

reaction | equation | compartment | EC | gene rule | PMID
Uroporphyrinogen I carboxy-lyase | 4 H+ + UroporphyrinogenI <-> 4 CO2 + CoproporphyrinogenI | cytosol | 4.1.1.37 | IALB_RS02640 | -
ATP:cob(I)yrinic acid-a,c-diamide Cobeta-adenosyltransferase | ATP + H+ + Cob(I)yrinate diamide <-> Triphosphate + Adenosyl cobyrinate diamide | cytosol | 2.5.1.17 | IALB_RS02480 | -
ATP:cobinamide Cobeta-adenosyltransferase | ATP + H+ + Cobinamide <-> Triphosphate + Adenosyl cobinamide | cytosol | 2.5.1.17 | IALB_RS02480 | -
Adenosyl cobinamide kinase | ATP + Adenosyl cobinamide -> ADP + H+ + Adenosyl cobinamide phosphate | cytosol | 2.7.1.156 | - | -
Adenosyl cobinamide phosphate guanyltransferase | GTP + Adenosyl cobinamide phosphate -> PPi + H+ + Adenosylcobinamide-GDP | cytosol | 2.7.7.62 | - | -
Adenosylcobalamin 5'-phosphate synthase | alpha-Ribazole + Adenosylcobinamide-GDP -> H+ + GMP + Calomide | cytosol | 2.7.8.26 | - | -
5-aminolevulinate hydro-lyase (adding 5-aminolevulinate and cyclizing; porphobilinogen-forming) | 2 5-Aminolevulinate -> 2 H2O + H+ + Porphobilinogen | cytosol | 4.2.1.24 | IALB_RS01110 | -
porphobilinogen:(4-[2-carboxyethyl]-3-[carboxymethyl]pyrrol-2-yl)methyltransferase (hydrolysing) | H2O + 4 Porphobilinogen -> 4 NH3 + Hydroxymethylbilane | cytosol | 2.5.1.61, 4.3.1.8 | IALB_RS02655 | -
Hydroxymethylbilane hydro-lyase(cyclizing) | Hydroxymethylbilane <-> H2O + UroporphyrinogenIII | cytosol | 4.2.1.75 | IALB_RS02645 | -
Uroporphyrinogen-III carboxy-lyase | 4 H+ + UroporphyrinogenIII <-> 4 CO2 + CoproporphyrinogenIII | cytosol | 4.1.1.37 | IALB_RS02640 | -
coproporphyrinogen-III:S-adenosyl-L-methionine oxidoreductase(decarboxylating) | 2 S-Adenosyl-L-methionine + CoproporphyrinogenIII <-> 2 CO2 + 2 L-Methionine + ProtoporphyrinogenIX + 2 5'-Deoxyadenosine | cytosol | 1.3.98.3, 1.3.99.22 | IALB_RS02635 | -
Coproporphyrinogen:oxygen oxidoreductase(decarboxylating) | O2 + 2 H+ + CoproporphyrinogenIII <-> 2 H2O + 2 CO2 + ProtoporphyrinogenIX | cytosol | 1.3.3.3 | IALB_RS00675 | -
Protoporphyrinogen-IX:oxygen oxidoreductase | 3 O2 + 2 ProtoporphyrinogenIX <-> 6 H2O + 2 Protoporphyrin | cytosol | 1.3.3.4 | IALB_RS01120 | -
protoheme ferro-lyase (protoporphyrin-forming) | Protoporphyrin + Fe2+ <-> Heme + 2 H+ | cytosol | 4.99.1.1 | IALB_RS14865 | -
protoheme IX farnesyltransferase | H2O + Heme + Farnesyldiphosphate <-> PPi + H+ + hemeO | cytosol | 2.5.1.- | IALB_RS06905 | -
(S)-4-Amino-5-oxopentanoate 4,5-aminomutase | 5-Aminolevulinate <-> L-Glutamate1-semialdehyde | cytosol | 5.4.3.8 | IALB_RS07545 and IALB_RS15390 | -
L-glutamate-semialdehyde: NADP+ oxidoreductase(L-glutamyl-tRNA(Glu)-forming) | NADPH + H+ + L-Glutamyl-tRNA-Glu <-> NADP + L-Glutamate1-semialdehyde + tRNA-Glu | cytosol | 1.2.1.70 | IALB_RS02660 | -
L-Glutamate:tRNA(Glu) ligase (AMP-forming) | ATP + L-Glutamate + tRNA-Glu -> PPi + AMP + H+ + L-Glutamyl-tRNA-Glu | cytosol | 6.1.1.17, 6.1.1.24 | IALB_RS08795 | -
Fe(II):oxygen oxidoreductase | O2 + 4 H+ + 4 Fe2+ <-> 2 H2O + 4 fe3 | cytosol | 1.16.3.1 | IALB_RS05600 | -
Nicotinate-nucleotide:dimethylbenzimidazole phospho-D-ribosyltransferase | Nicotinate ribonucleotide + Dimethylbenzimidazole -> H+ + Niacin + alpha-Ribazole 5'-phosphate | cytosol | 2.4.2.21 | - | -
alpha-ribazole 5-phosphate phosphatase | H2O + alpha-Ribazole 5'-phosphate -> Phosphate + alpha-Ribazole | cytosol | 3.1.3.73 | - | -
S-Adenosyl-L-methionine:uroporphyrin-III C-methyltransferase | NAD + Precorrin 2 -> NADH + 2 H+ + Sirohydrochlorin | cytosol | 1.3.1.76 | - | -
S-Adenosyl-L-methionine:uroporphyrin-III C-methyltransferase | Sirohydrochlorin + Fe2+ -> 2 H+ + Siroheme | cytosol | 4.99.1.4 | - | -

Genes: IALB_RS02640, IALB_RS02655, IALB_RS02645, IALB_RS02480, IALB_RS08795, IALB_RS01110, IALB_RS07545, IALB_RS15390, IALB_RS02635, IALB_RS06905, IALB_RS00675, IALB_RS01120, IALB_RS05600, IALB_RS02660, IALB_RS14865

Subsystem: Porphyrin and chlorophyll metabolism